# Biosynthesis of various plant secondary metabolites - Escherichia coli O18:K1 PMV-1 (ExPEC)
KEGG pathway ecoi00999
Organism: Escherichia coli O18:K1 PMV-1 (ExPEC) (Prokaryotes > Bacteria > Enterobacteria > Escherichia)
Genes are placed on KEGG's reference pathway by orthology. The organism may not use every step.
Class: Metabolism > Biosynthesis of other secondary metabolites

[Reactions]
  L-Methionine => S-Adenosyl-L-methionine. Orthophosphate + Diphosphate + S-Adenosyl-L-methionine <=> ATP + L-Methionine + H2O (R00177, EC 2.5.1.6). Catalysed by S-adenosylmethionine synthetase: metK (ECOPMV1_03215).
  cis-beta-D-Glucosyl-2-hydroxycinnamate => cis-2-Hydroxycinnamate. cis-beta-D-Glucosyl-2-hydroxycinnamate + H2O <=> cis-2-Hydroxycinnamate + D-Glucose (R04998, EC 3.2.1.21). Catalysed by beta-glucosidase: bglX (ECOPMV1_02294).
  3-Dehydroshikimate => 3,5-Dehydroshikimate. 3-Dehydroshikimate + NADP+ <=> 3,5-Dehydroshikimate + NADPH + H+ (R12885, EC 1.1.1.25). Catalysed by shikimate dehydrogenase: aroE (ECOPMV1_03592).
